Pathway: Nucleotide metabolism - Dietzia sp. DQ12-45-1b
KEGG pathway did01232
Organism: Dietzia sp. DQ12-45-1b (Prokaryotes > Bacteria > Actinomycetota > Dietzia)
Genes are placed on KEGG's reference pathway by orthology. The organism may not use every step.
Only part of this genome's gene assignments is listed here.
Class: Pathway map

Reactions:
  dTMP => dTDP. ATP + dTMP <=> ADP + dTDP (R02094, EC 2.7.4.9). Catalysed by dTMP kinase: GJR88_01481.
  IMP => Inosine. IMP + H2O <=> Inosine + Orthophosphate (R01126, EC 3.1.3.5). Catalysed by 5'-nucleotidase: GJR88_00538.
  AMP => Adenosine. AMP + H2O <=> Adenosine + Orthophosphate (R00183, EC 3.1.3.5). Catalysed by 5'-nucleotidase: GJR88_00538.
  GMP <=> GDP. ATP + GMP <=> ADP + GDP (R00332, EC 2.7.4.8). Catalysed by guanylate kinase: GJR88_02669.
  GMP => Guanosine. GMP + H2O <=> Guanosine + Orthophosphate (R01227, EC 3.1.3.5). Catalysed by 5'-nucleotidase: GJR88_00538.
  dGMP => Deoxyguanosine. dGMP + H2O <=> Deoxyguanosine + Orthophosphate (R01968, EC 3.1.3.5). Catalysed by 5'-nucleotidase: GJR88_00538.
  dGMP <=> dGDP. ATP + dGMP <=> ADP + dGDP (R02090, EC 2.7.4.8). Catalysed by guanylate kinase: GJR88_02669.
  UMP => Uridine. UMP + H2O <=> Uridine + Orthophosphate (R00963, EC 3.1.3.5). Catalysed by 5'-nucleotidase: GJR88_00538.
  CMP => Cytidine. CMP + H2O <=> Cytidine + Orthophosphate (R00511, EC 3.1.3.5). Catalysed by 5'-nucleotidase: GJR88_00538.
  dUMP => dUDP. ATP + dUMP <=> ADP + dUDP (R02098, EC 2.7.4.9). Catalysed by dTMP kinase: GJR88_01481.
  dUMP => Deoxyuridine. dUMP + H2O <=> Deoxyuridine + Orthophosphate (R02102, EC 3.1.3.5). Catalysed by 5'-nucleotidase: GJR88_00538.
  dCMP => Deoxycytidine. dCMP + H2O <=> Deoxycytidine + Orthophosphate (R01664, EC 3.1.3.5). Catalysed by 5'-nucleotidase: GJR88_00538.
  dTMP => Thymidine. dTMP + H2O <=> Thymidine + Orthophosphate (R01569, EC 3.1.3.5). Catalysed by 5'-nucleotidase: GJR88_00538.
  Inosine => Hypoxanthine. Inosine + H2O <=> Hypoxanthine + D-Ribose (R01770, EC 3.2.2.1). Catalysed by purine nucleosidase: GJR88_02550.
  Adenosine => Adenine. Adenosine + H2O <=> Adenine + D-Ribose (R01245, EC 3.2.2.1). Catalysed by purine nucleosidase: GJR88_02550.
  Xanthosine 5'-phosphate => Xanthosine. Xanthosine 5'-phosphate + H2O <=> Xanthosine + Orthophosphate (R02719, EC 3.1.3.5). Catalysed by 5'-nucleotidase: GJR88_00538.
  Xanthosine => Xanthine. Xanthosine + H2O <=> Xanthine + D-Ribose (R02143, EC 3.2.2.1). Catalysed by purine nucleosidase: GJR88_02550.
  Guanosine => Guanine. Guanosine + H2O <=> Guanine + D-Ribose (R01677, EC 3.2.2.1). Catalysed by purine nucleosidase: GJR88_02550.
  2'-Deoxyinosine 5'-phosphate => Deoxyinosine. 2'-Deoxyinosine 5'-phosphate + H2O <=> Deoxyinosine + Orthophosphate (R12958, EC 3.1.3.5). Catalysed by 5'-nucleotidase: GJR88_00538.
  dAMP => Deoxyadenosine. dAMP + H2O <=> Deoxyadenosine + Orthophosphate (R02088, EC 3.1.3.5). Catalysed by 5'-nucleotidase: GJR88_00538.

Modules complete in this genome:
  Pyrimidine deoxyribonucleotide biosynthesis, UDP => dTTP (M00938)
